1348662.3 (emmamglass/ProbioticsAndWomensHealth): Pentose phosphate pathway
Organism: Corynebacterium argentoratense DSM 44202
15 reactions and 18 genes.
The model file names no subsystems; reactions are grouped by the subsystem or pathway that their identifiers have in BiGG, VMH, KEGG or MetaCyc, so a group may be only a fragment of its pathway.
Identifiers like salx:SALLE_v1c03860 are KEGG genes, often of other species, which seem to stand in for this genome's matching genes.

reaction | equation | compartment | EC | gene rule | PMID
rxn34262_c: Phosphoglucomutase | Ribose 1-phosphate <=> alpha-D-Ribose 5-phosphate | cytosol | 5.4.2.2, 5.4.2.7 | salx:SALLE_v1c03860 or caz:CARG_08245 | -
rxn34273_c: Transketolase | D-Xylulose5-phosphate + alpha-D-Ribose 5-phosphate <=> Sedoheptulose7-phosphate + Glyceraldehyde3-phosphate | cytosol | 2.2.1.1 | apv:Apar_0129 or caz:CARG_05080 | -
rxn27536_c: D-Fructose 6-phosphate:D-glyceraldehyde-3-phosphate glycolaldehyde transferase | D-Xylulose5-phosphate + D-Erythrose4-phosphate <=> Glyceraldehyde3-phosphate + 6-O-phosphonato-beta-D-fructofuranose | cytosol | 2.2.1.1 | apv:Apar_0129 or caz:CARG_05080 | -
rxn33318_c: Transaldolase | Glyceraldehyde3-phosphate + Sedoheptulose7-phosphate <=> D-fructose-6-phosphate + D-Erythrose4-phosphate | cytosol | 2.2.1.2 | caz:CARG_05085 | -
rxn00784_c: 2-Deoxy-D-Ribose-5-Phosphate Acetaldehyde-Lyase (D-Glyceraldehyde-3-Phosphate-Forming) | deoxyribose-5-phosphate <=> Acetaldehyde + Glyceraldehyde3-phosphate | cytosol | 4.1.2.4 | caz:CARG_00835 | -
rxn27876_c: ATP:(R)-glycerate 2-phosphotransferase | Glycerate + ATP <=> 2-Phospho-D-glycerate + ADP + H+ | cytosol | 2.7.1.-, 2.7.1.165, 2.7.1.31 | caz:CARG_06180 or caz:CARG_04785 | -
rxn33469_c: Ribokinase | ATP + D-Ribose <=> ADP + H+ + ribose-5-phosphate | cytosol | 2.7.1.15 | caz:CARG_07305 or pvl:AOB99_08105 | -
rxn38284_c: 5-phosphoribose isomerase | ribose-5-phosphate <=> D-Ribulose5-phosphate | cytosol | 5.3.1.6 | caz:CARG_07610 | -
rxn38009_c: Phosphogluconate Dehydrogenase (Decarboxylating) | NADP + 6-Phospho-D-gluconate <=> NADPH + CO2 + D-Ribulose5-phosphate | cytosol | 1.1.1.351, 1.1.1.44 | snu:SPNA45_01674 or caz:CARG_04600 | -
rxn28146_c: Erythrose-4-Phosphate Epimerase | D-Ribulose5-phosphate <=> D-Xylulose5-phosphate | cytosol | 5.1.3.1 | caz:CARG_05160 | -
rxn38273_c: 5-phosphoribose pyrophosphorylase | ATP + ribose-5-phosphate <=> AMP + H+ + PRPP | cytosol | 2.7.6.1 | caz:CARG_03300 | -
rxn01987_c: Deoxyribokinase | deoxyribose-5-phosphate + ADP + H+ <=> Thyminose + ATP | cytosol | 2.7.1.15 | caz:CARG_07305 or pvl:AOB99_08105 | -
rxn38115_c: 6-phosphoglucose dehydrogenase | NADP + beta-D-Glucose 6-phosphate <=> 6-phospho-D-glucono-1-5-lactone + NADPH + H+ | cytosol | 1.1.1.49 | caz:CARG_05090 | -
rxn19018_c: 6-Phosphogluconolactonase | H2O + 6-phospho-D-glucono-1-5-lactone <=> H+ + 6-Phospho-D-gluconate | cytosol | 3.1.1.31 | cgv:CGLAU_06695 | -
rxn34226_c: Gluconokinase | GLCN + ATP <=> 6-Phospho-D-gluconate + ADP + H+ | cytosol | 2.7.1.12 | caz:CARG_08195 | -

Genes: salx:SALLE_v1c03860, caz:CARG_08245, caz:CARG_07610, apv:Apar_0129, caz:CARG_05080, caz:CARG_06180, caz:CARG_04785, caz:CARG_07305, pvl:AOB99_08105, caz:CARG_05090, caz:CARG_08195, snu:SPNA45_01674, caz:CARG_04600, caz:CARG_03300, caz:CARG_05085, cgv:CGLAU_06695, caz:CARG_00835, caz:CARG_05160